Metabolic pathways - Paenibacillus albicereus (part 3 of 7)
KEGG pathway palr01100
Organism: Paenibacillus albicereus (Prokaryotes > Bacteria > Bacilli > Paenibacillus)
The steps and any description are KEGG's general ones. This genome's genes are matched to them by orthology.

## NAD biosynthesis, aspartate => quinolinate => NAD (module M00115, complete in this genome)
3) Quinolinate <=> Nicotinate D-ribonucleotide. Nicotinate D-ribonucleotide + Diphosphate + CO2 <=> Quinolinate + 5-Phospho-alpha-D-ribose 1-diphosphate (R03348, EC 2.4.2.19). Catalysed by nicotinate-nucleotide pyrophosphorylase (carboxylating): nadC (HGI30_00470).
4) Nicotinate D-ribonucleotide <=> Deamino-NAD+. ATP + Nicotinate D-ribonucleotide <=> Diphosphate + Deamino-NAD+ (R03005, EC 2.7.7.18). Catalysed by nicotinate-nucleotide adenylyltransferase: nadD (HGI30_14490).
5) Deamino-NAD+ <=> NAD+. ATP + Deamino-NAD+ + Ammonia <=> AMP + Diphosphate + NAD+ (R00189, EC 6.3.1.5). Catalysed by NAD+ synthase: nadE (HGI30_05205).

## Pantothenate biosynthesis, valine/L-aspartate => pantothenate (module M00119, complete in this genome)
1) L-Valine <=> 3-Methyl-2-oxobutanoic acid. Reaction R01214 (HGI30_02105), as in step 5 of module M00019.
2) 3-Methyl-2-oxobutanoic acid <=> 2-Dehydropantoate. 5,10-Methylenetetrahydrofolate + 3-Methyl-2-oxobutanoic acid + H2O <=> Tetrahydrofolate + 2-Dehydropantoate (R01226, EC 2.1.2.11). Catalysed by 3-methyl-2-oxobutanoate hydroxymethyltransferase: panB (HGI30_10295).
3) 2-Dehydropantoate <=> (R)-Pantoate. (R)-Pantoate + NADP+ <=> 2-Dehydropantoate + NADPH + H+ (R02472, EC 1.1.1.169). Catalysed by 2-dehydropantoate 2-reductase: HGI30_13725.
4) New starting compound: L-Aspartate <=> beta-Alanine. L-Aspartate <=> beta-Alanine + CO2 (R00489, EC 4.1.1.11). Catalysed by aspartate 1-decarboxylase: HGI30_07155, HGI30_10305.
5) (R)-Pantoate + beta-Alanine <=> Pantothenate. ATP + (R)-Pantoate + beta-Alanine <=> AMP + Diphosphate + Pantothenate (R02473, EC 6.3.2.1). Catalysed by pantoate--beta-alanine ligase: HGI30_10300.

## Coenzyme A biosynthesis, pantothenate => CoA (module M00120, complete in this genome)
1) Pantothenate <=> D-4'-Phosphopantothenate. ATP + Pantothenate <=> ADP + D-4'-Phosphopantothenate (R03018, EC 2.7.1.33). Catalysed by type III pantothenate kinase: HGI30_00475.
2) D-4'-Phosphopantothenate <=> (R)-4'-Phosphopantothenoyl-L-cysteine. CTP + D-4'-Phosphopantothenate + L-Cysteine <=> CMP + Diphosphate + (R)-4'-Phosphopantothenoyl-L-cysteine (R04231, EC 6.3.2.5). Catalysed by phosphopantothenoylcysteine decarboxylase / phosphopantothenate---cysteine ligase: coaBC (HGI30_12955).
3) (R)-4'-Phosphopantothenoyl-L-cysteine <=> Pantetheine 4'-phosphate. (R)-4'-Phosphopantothenoyl-L-cysteine <=> Pantetheine 4'-phosphate + CO2 (R03269, EC 4.1.1.36). Catalysed by phosphopantothenoylcysteine decarboxylase / phosphopantothenate---cysteine ligase: coaBC.
4) Pantetheine 4'-phosphate <=> Dephospho-CoA. ATP + Pantetheine 4'-phosphate <=> Diphosphate + Dephospho-CoA (R03035, EC 2.7.7.3). Catalysed by pantetheine-phosphate adenylyltransferase: coaD (HGI30_12630).
5) Dephospho-CoA <=> CoA. ATP + Dephospho-CoA <=> ADP + CoA (R00130, EC 2.7.1.24). Catalysed by dephospho-CoA kinase: HGI30_07900.

## Biotin biosynthesis, pimeloyl-ACP/CoA => biotin (module M00123, complete in this genome)
1) Pimeloyl-[acyl-carrier protein] <=> 8-Amino-7-oxononanoate. Pimeloyl-[acyl-carrier protein] + L-Alanine <=> 8-Amino-7-oxononanoate + Acyl-carrier protein + CO2 (R10124, EC 2.3.1.47). Catalysed by 8-amino-7-oxononanoate synthase: bioF (HGI30_16930).
2) New starting compound: Pimeloyl-CoA <=> 8-Amino-7-oxononanoate. Pimeloyl-CoA + L-Alanine <=> 8-Amino-7-oxononanoate + CoA + CO2 (R03210, EC 2.3.1.47). Catalysed by 8-amino-7-oxononanoate synthase: bioF.
3) 8-Amino-7-oxononanoate <=> 7,8-Diaminononanoate. S-Adenosyl-L-methionine + 8-Amino-7-oxononanoate <=> S-Adenosyl-4-methylthio-2-oxobutanoate + 7,8-Diaminononanoate (R03231, EC 2.6.1.62). Catalysed by adenosylmethionine---8-amino-7-oxononanoate aminotransferase: bioA (HGI30_16940).
4) 7,8-Diaminononanoate <=> Dethiobiotin. ATP + 7,8-Diaminononanoate + CO2 <=> ADP + Orthophosphate + Dethiobiotin (R03182, EC 6.3.3.3). Catalysed by dethiobiotin synthetase: bioD (HGI30_16935).
5) Dethiobiotin <=> Biotin. Dethiobiotin + Sulfur donor + 2 S-Adenosyl-L-methionine + 2 e- + 2 H+ <=> Biotin + 2 L-Methionine + 2 5'-Deoxyadenosine (R01078, EC 2.8.1.6). Catalysed by biotin synthase: bioB (HGI30_21705).

## Molybdenum cofactor biosynthesis, GTP => molybdenum cofactor (module M00880, complete in this genome)
1) GTP <=> (8S)-3',8-Cyclo-7,8-dihydroguanosine 5'-triphosphate. GTP + S-Adenosyl-L-methionine + Reduced acceptor <=> (8S)-3',8-Cyclo-7,8-dihydroguanosine 5'-triphosphate + 5'-Deoxyadenosine + L-Methionine + Acceptor (R09394, EC 4.1.99.22). Catalysed by GTP 3',8-cyclase: moaA (HGI30_16975).
2) (8S)-3',8-Cyclo-7,8-dihydroguanosine 5'-triphosphate <=> Precursor Z. (8S)-3',8-Cyclo-7,8-dihydroguanosine 5'-triphosphate + H2O <=> Precursor Z + Diphosphate (R11372, EC 4.6.1.17). Catalysed by cyclic pyranopterin monophosphate synthase: moaC (HGI30_06090).
3) Precursor Z <=> Molybdopterin. Precursor Z + 2 Thiocarboxy-[sulfur-carrier protein] <=> Molybdopterin + 2 Sulfur-carrier protein (R09395, EC 2.8.1.12). Catalysed by molybdopterin synthase catalytic subunit: HGI30_16980.
4) Molybdopterin <=> Adenylated molybdopterin. ATP + Molybdopterin <=> Diphosphate + Adenylated molybdopterin (R09726, EC 2.7.7.75). Catalysed by molybdopterin adenylyltransferase: HGI30_06095.
5) Adenylated molybdopterin <=> Molybdoenzyme molybdenum cofactor. Adenylated molybdopterin + Molybdate <=> Molybdoenzyme molybdenum cofactor + AMP + H2O (R09735, EC 2.10.1.1). Catalysed by molybdopterin molybdotransferase: HGI30_20430.

## Adenine ribonucleotide biosynthesis, IMP => ADP,ATP (module M00049, complete in this genome)
1) IMP <=> N6-(1,2-Dicarboxyethyl)-AMP. GTP + IMP + L-Aspartate <=> GDP + Orthophosphate + N6-(1,2-Dicarboxyethyl)-AMP (R01135, EC 6.3.4.4). Catalysed by adenylosuccinate synthase: HGI30_22845.
2) N6-(1,2-Dicarboxyethyl)-AMP <=> AMP. N6-(1,2-Dicarboxyethyl)-AMP <=> Fumarate + AMP (R01083, EC 4.3.2.2). Catalysed by adenylosuccinate lyase: purB.
3) AMP <=> ADP. ATP + AMP <=> 2 ADP (R00127, EC 2.7.4.3). Catalysed by adenylate kinase: HGI30_03155.
4) ADP <=> ATP. ATP + NDP <=> ADP + Nucleoside triphosphate (R00331, EC 2.7.4.6). Catalysed by nucleoside-diphosphate kinase: ndk.

## Polyamine biosynthesis, arginine => agmatine => putrescine => spermidine (module M00133, complete in this genome)
1) L-Arginine <=> Agmatine. L-Arginine <=> Agmatine + CO2 (R00566, EC 4.1.1.19). Catalysed by arginine decarboxylase: HGI30_13205.
2) Agmatine <=> Putrescine. Agmatine + H2O <=> Putrescine + Urea (R01157, EC 3.5.3.11). Catalysed by agmatinase: speB (HGI30_01185).
3) New starting compound: S-Adenosyl-L-methionine <=> S-Adenosylmethioninamine. Reaction R00178 (HGI30_16205, speD), as in step 2 of module M00034.
4) S-Adenosylmethioninamine + Putrescine <=> Spermidine. Reaction R01920 (speE), as in step 3 of module M00034.

## Glycine cleavage system (module M00621, complete in this genome)
1) Glycine + Lipoylprotein <=> [Protein]-S8-aminomethyldihydrolipoyllysine + CO2 (R03425, EC 1.4.4.2). Catalysed by glycine cleavage system P protein (glycine dehydrogenase) subunit 1: HGI30_19160; glycine cleavage system P protein (glycine dehydrogenase) subunit 2: HGI30_19165.
2) [Protein]-S8-aminomethyldihydrolipoyllysine + Tetrahydrofolate <=> Dihydrolipoylprotein + 5,10-Methylenetetrahydrofolate + Ammonia (R04125, EC 2.1.2.10). Catalysed by glycine cleavage system T protein (aminomethyltransferase): gcvT (HGI30_19155).
3) Dihydrolipoylprotein <=> Lipoylprotein. Dihydrolipoylprotein + NAD+ <=> Lipoylprotein + NADH + H+ (R03815, EC 1.8.1.4). Catalysed by dihydrolipoyl dehydrogenase: lpdA.
4) From the substrate of step 2: Glycine + Tetrahydrofolate <=> Ammonia + 5,10-Methylenetetrahydrofolate. Glycine + Tetrahydrofolate + NAD+ <=> 5,10-Methylenetetrahydrofolate + Ammonia + CO2 + NADH + H+ (R01221, EC 1.4.1.27). Catalysed by glycine cleavage system P protein (glycine dehydrogenase) subunit 1: HGI30_19160; glycine cleavage system P protein (glycine dehydrogenase) subunit 2: HGI30_19165; dihydrolipoyl dehydrogenase: lpdA; glycine cleavage system T protein (aminomethyltransferase): gcvT; glycine cleavage system H protein: gcvH (HGI30_19150).

## Galactose degradation, Leloir pathway, galactose => alpha-D-glucose-1P (module M00632, complete in this genome)
1) D-Galactose <=> alpha-D-Galactose (R10619, EC 5.1.3.3). Catalysed by aldose 1-epimerase: HGI30_14860, HGI30_19045.
2) alpha-D-Galactose <=> alpha-D-Galactose 1-phosphate. ATP + alpha-D-Galactose <=> ADP + alpha-D-Galactose 1-phosphate (R01092, EC 2.7.1.6). Catalysed by galactokinase: HGI30_18620.
3) alpha-D-Galactose 1-phosphate + UDP-glucose <=> UDP-alpha-D-galactose + D-Glucose 1-phosphate. UDP-glucose + alpha-D-Galactose 1-phosphate <=> D-Glucose 1-phosphate + UDP-alpha-D-galactose (R00955, EC 2.7.7.12). Catalysed by UDPglucose--hexose-1-phosphate uridylyltransferase: HGI30_18610.
4) UDP-alpha-D-galactose <=> UDP-glucose. UDP-glucose <=> UDP-alpha-D-galactose (R00291, EC 5.1.3.2). Catalysed by UDP-glucose 4-epimerase: galE (HGI30_18615).

## Assimilatory nitrate reduction, nitrate => ammonia (module M00531, complete in this genome)
1) Nitrate <=> Nitrite. Nitrite + Acceptor + H2O <=> Nitrate + Reduced acceptor (R00798, EC 1.7.99.-). Catalysed by assimilatory nitrate reductase catalytic subunit: HGI30_20420.
2) Nitrite <=> Ammonia. Ammonia + 2 H2O + 6 Oxidized ferredoxin <=> Nitrite + 6 Reduced ferredoxin + 6 H+ (R00790, EC 1.7.7.1). Catalysed by ferredoxin-nitrite reductase: HGI30_02720. Alternatively: Ammonia + 3 NAD+ + 2 H2O <=> Nitrite + 3 NADH + 3 H+ (R00787, EC 1.7.1.4). Catalysed by nitrite reductase [NAD(P)H] small subunit: nirD (HGI30_20460); nitrite reductase [NAD(P)H] large subunit: HGI30_20425, HGI30_20455. Alternatively: Ammonia + 3 NADP+ + 2 H2O <=> Nitrite + 3 NADPH + 3 H+ (R00789, EC 1.7.1.4). Catalysed by nitrite reductase [NAD(P)H] small subunit: nirD; nitrite reductase [NAD(P)H] large subunit: HGI30_20425, HGI30_20455.

## Leucine biosynthesis, 2-oxoisovalerate => 2-oxoisocaproate (module M00432, complete in this genome)
1) 3-Methyl-2-oxobutanoic acid + Acetyl-CoA <=> alpha-Isopropylmalate. alpha-Isopropylmalate + CoA <=> Acetyl-CoA + 3-Methyl-2-oxobutanoic acid + H2O (R01213, EC 2.3.3.13). Catalysed by 2-isopropylmalate synthase: HGI30_06925, HGI30_08565.
2) alpha-Isopropylmalate => (2R,3S)-3-Isopropylmalate. alpha-Isopropylmalate <=> 2-Isopropylmaleate + H2O (R03968, EC 4.2.1.33). Catalysed by 3-isopropylmalate/(R)-2-methylmalate dehydratase large subunit: leuC (HGI30_10500); 3-isopropylmalate/(R)-2-methylmalate dehydratase small subunit: leuD (HGI30_10505). Then: (2R,3S)-3-Isopropylmalate <=> 2-Isopropylmaleate + H2O (R04001, EC 4.2.1.33). Catalysed by 3-isopropylmalate/(R)-2-methylmalate dehydratase large subunit: leuC; 3-isopropylmalate/(R)-2-methylmalate dehydratase small subunit: leuD.
3) (2R,3S)-3-Isopropylmalate <=> 4-Methyl-2-oxopentanoate. (2R,3S)-3-Isopropylmalate + NAD+ <=> (2S)-2-Isopropyl-3-oxosuccinate + NADH + H+ (R04426, EC 1.1.1.85). Catalysed by 3-isopropylmalate dehydrogenase: leuB (HGI30_06930). Then: 4-Methyl-2-oxopentanoate + CO2 <=> (2S)-2-Isopropyl-3-oxosuccinate (R01652). Non-enzymatic.

## Fatty acid biosynthesis, initiation (module M00082, complete in this genome)
1) Acetyl-CoA <=> Malonyl-CoA. ATP + Acetyl-CoA + HCO3- <=> ADP + Orthophosphate + Malonyl-CoA (R00742, EC 6.4.1.2). Catalysed by acetyl-CoA carboxylase, biotin carboxylase subunit: accC (HGI30_09635); acetyl-CoA carboxylase carboxyl transferase subunit alpha: HGI30_16445; acetyl-CoA carboxylase carboxyl transferase subunit beta: HGI30_16450; acetyl-CoA carboxylase biotin carboxyl carrier protein: accB (HGI30_09630).
2) Malonyl-CoA <=> Malonyl-[acyl-carrier protein]. Malonyl-CoA + Acyl-carrier protein <=> CoA + Malonyl-[acyl-carrier protein] (R01626, EC 2.3.1.39). Catalysed by [acyl-carrier-protein] S-malonyltransferase: HGI30_07195, fabD (HGI30_12585).
3) From the substrate of step 1: Acetyl-CoA <=> Acetyl-[acyl-carrier protein]. Reaction R01624. No gene is listed for this step.
4) Acetyl-[acyl-carrier protein] + Malonyl-[acyl-carrier protein] <=> Acetoacetyl-[acp]. Reaction R04355 (HGI30_07085, HGI30_10730, fabF), as in step 1 of module M00083.
  Alternative to steps 3-4: Acetyl-CoA + Malonyl-[acyl-carrier protein] <=> Acetoacetyl-[acp]. Acetyl-CoA + Malonyl-[acyl-carrier protein] <=> Acetoacetyl-[acp] + CoA + CO2 (R10707, EC 2.3.1.180). Catalysed by 3-oxoacyl-[acyl-carrier-protein] synthase III: HGI30_07600, HGI30_12590.

## dTDP-L-Rha biosynthesis, Glc-1P => dTDP-L-Rha (module M00793, complete in this genome)
1) D-Glucose 1-phosphate <=> dTDP-glucose. dTTP + D-Glucose 1-phosphate <=> Diphosphate + dTDP-glucose (R02328, EC 2.7.7.24). Catalysed by glucose-1-phosphate thymidylyltransferase: HGI30_05840, HGI30_07475, HGI30_21640.
2) dTDP-glucose <=> dTDP-4-oxo-6-deoxy-D-glucose. dTDP-glucose <=> dTDP-4-oxo-6-deoxy-D-glucose + H2O (R06513, EC 4.2.1.46). Catalysed by dTDP-glucose 4,6-dehydratase: rfbB (HGI30_05850), rfbB (HGI30_21630).
3) dTDP-4-oxo-6-deoxy-D-glucose <=> dTDP-4-dehydro-beta-L-rhamnose (R06514, EC 5.1.3.13). Catalysed by dTDP-4-dehydrorhamnose 3,5-epimerase: rfbC (HGI30_05845), rfbC (HGI30_21635).
4) dTDP-4-dehydro-beta-L-rhamnose <=> dTDP-L-rhamnose. dTDP-L-rhamnose + NADP+ <=> dTDP-4-dehydro-beta-L-rhamnose + NADPH + H+ (R02777, EC 1.1.1.133). Catalysed by dTDP-4-dehydrorhamnose reductase: rfbD (HGI30_05855), HGI30_07515, rfbD (HGI30_21625).

## Glycogen biosynthesis, glucose-1P => glycogen/starch (module M00854, complete in this genome)
1) D-Glucose 1-phosphate <=> UDP-glucose. UTP + D-Glucose 1-phosphate <=> Diphosphate + UDP-glucose (R00289, EC 2.7.7.9). Catalysed by UTP--glucose-1-phosphate uridylyltransferase: galU (HGI30_05810), galU (HGI30_18375), galU (HGI30_20480).
2) UDP-glucose <=> Amylose. Reaction R00292. No gene is listed for this step.
3) From the substrate of step 1: D-Glucose 1-phosphate <=> ADP-glucose. ATP + D-Glucose 1-phosphate <=> Diphosphate + ADP-glucose (R00948, EC 2.7.7.27). Catalysed by glucose-1-phosphate adenylyltransferase: HGI30_06135, HGI30_09440, glgD (HGI30_09445).
4) ADP-glucose <=> Amylose. ADP-glucose + Amylose <=> ADP + Amylose (R02421, EC 2.4.1.21). Catalysed by starch synthase: glgA (HGI30_09450).
5) Amylose <=> Starch (R02110, EC 2.4.1.18). Catalysed by 1,4-alpha-glucan branching enzyme: glgB (HGI30_09435).

## Lipoic acid biosynthesis, plants and bacteria, octanoyl-ACP => dihydrolipoyl-E2/H (module M00881, complete in this genome)
1) Octanoyl-[acp] <=> [Lipoyl-carrier protein E2]-N6-octanoyl-L-lysine. Octanoyl-[acp] + Lipoyl-carrier protein E2 <=> [Lipoyl-carrier protein E2]-N6-octanoyl-L-lysine + Acyl-carrier protein (R12427, EC 2.3.1.181). Catalysed by lipoyl(octanoyl) transferase: lipB (HGI30_09740).
2) [Lipoyl-carrier protein E2]-N6-octanoyl-L-lysine <=> Enzyme N6-(dihydrolipoyl)lysine. [Lipoyl-carrier protein E2]-N6-octanoyl-L-lysine + [Fe-S] cluster scaffold protein carrying a [4Fe-4S]2+ cluster + 2 S-Adenosyl-L-methionine + 2 Reduced [2Fe-2S] ferredoxin + 8 H+ <=> Enzyme N6-(dihydrolipoyl)lysine + [Fe-S] cluster scaffold protein + 2 Hydrogen sulfide + 4 Fe2+ + 2 L-Methionine + 2 5'-Deoxyadenosine + 2 Oxidized [2Fe-2S] ferredoxin (R12423, EC 2.8.1.8). Catalysed by lipoyl synthase: lipA (HGI30_06615).
3) From the substrate of step 1: Octanoyl-[acp] <=> [Glycine cleavage system H]-N6-octanoyl-L-lysine. Octanoyl-[acp] + Glycine cleavage system H <=> [Glycine cleavage system H]-N6-octanoyl-L-lysine + Acyl-carrier protein (R12428, EC 2.3.1.181). Catalysed by lipoyl(octanoyl) transferase: lipB.
4) [Glycine cleavage system H]-N6-octanoyl-L-lysine <=> Dihydrolipoylprotein. [Glycine cleavage system H]-N6-octanoyl-L-lysine + [Fe-S] cluster scaffold protein carrying a [4Fe-4S]2+ cluster + 2 S-Adenosyl-L-methionine + 2 Reduced [2Fe-2S] ferredoxin + 8 H+ <=> Dihydrolipoylprotein + [Fe-S] cluster scaffold protein + 2 Hydrogen sulfide + 4 Fe2+ + 2 L-Methionine + 2 5'-Deoxyadenosine + 2 Oxidized [2Fe-2S] ferredoxin (R12424, EC 2.8.1.8). Catalysed by lipoyl synthase: lipA.

## Proline metabolism (module M00972, complete in this genome)
1) L-Ornithine <=> L-Glutamate 5-semialdehyde. L-Ornithine + 2-Oxoglutarate <=> L-Glutamate 5-semialdehyde + L-Glutamate (R00667, EC 2.6.1.13). Catalysed by ornithine--oxo-acid transaminase: rocD (HGI30_18770).
2) L-Glutamate 5-semialdehyde <=> (S)-1-Pyrroline-5-carboxylate. L-Glutamate 5-semialdehyde <=> (S)-1-Pyrroline-5-carboxylate + H2O (R03314). Non-enzymatic.
3) (S)-1-Pyrroline-5-carboxylate <=> L-Proline. L-Proline + NAD+ <=> (S)-1-Pyrroline-5-carboxylate + NADH + H+ (R01248, EC 1.5.1.2). Catalysed by pyrroline-5-carboxylate reductase: proC (HGI30_10465). Alternatively: L-Proline + NADP+ <=> (S)-1-Pyrroline-5-carboxylate + NADPH + H+ (R01251, EC 1.5.1.2). Catalysed by pyrroline-5-carboxylate reductase: proC.
4) L-Proline <=> (S)-1-Pyrroline-5-carboxylate. L-Proline + Quinone <=> (S)-1-Pyrroline-5-carboxylate + Hydroquinone (R01253, EC 1.5.5.2). Catalysed by proline dehydrogenase: HGI30_22290.

## Serine biosynthesis, glycerate-3P => serine (module M00020, complete in this genome)
1) 3-Phospho-D-glycerate <=> 3-Phosphonooxypyruvate. 3-Phospho-D-glycerate + NAD+ <=> 3-Phosphonooxypyruvate + NADH + H+ (R01513, EC 1.1.1.95). Catalysed by D-3-phosphoglycerate dehydrogenase / 2-oxoglutarate reductase: HGI30_09925.
2) 3-Phosphonooxypyruvate <=> O-Phospho-L-serine. O-Phospho-L-serine + 2-Oxoglutarate <=> 3-Phosphonooxypyruvate + L-Glutamate (R04173, EC 2.6.1.52). Catalysed by phosphoserine aminotransferase: serC (HGI30_17525).
3) O-Phospho-L-serine <=> L-Serine. O-Phospho-L-serine + H2O <=> L-Serine + Orthophosphate (R00582, EC 3.1.3.3). Catalysed by phosphoserine phosphatase: HGI30_10950.

## C10-C20 isoprenoid biosynthesis, bacteria (module M00364, complete in this genome)
1) Dimethylallyl diphosphate + Isopentenyl diphosphate <=> Geranyl diphosphate. Dimethylallyl diphosphate + Isopentenyl diphosphate <=> Diphosphate + Geranyl diphosphate (R01658, EC 2.5.1.1). Catalysed by geranylgeranyl diphosphate synthase, type II: HGI30_09675.
2) Geranyl diphosphate + Isopentenyl diphosphate <=> trans,trans-Farnesyl diphosphate. Geranyl diphosphate + Isopentenyl diphosphate <=> Diphosphate + trans,trans-Farnesyl diphosphate (R02003, EC 2.5.1.10). Catalysed by geranylgeranyl diphosphate synthase, type II: HGI30_09675.
3) trans,trans-Farnesyl diphosphate + Isopentenyl diphosphate <=> Geranylgeranyl diphosphate. trans,trans-Farnesyl diphosphate + Isopentenyl diphosphate <=> Diphosphate + Geranylgeranyl diphosphate (R02061, EC 2.5.1.29). Catalysed by geranylgeranyl diphosphate synthase, type II: HGI30_09675.

## Proline biosynthesis, glutamate => proline (module M00015, complete in this genome)
1) L-Glutamate <=> L-Glutamyl 5-phosphate. ATP + L-Glutamate <=> ADP + L-Glutamyl 5-phosphate (R00239, EC 2.7.2.11). Catalysed by glutamate 5-kinase: HGI30_10475.
2) L-Glutamyl 5-phosphate <=> L-Glutamate 5-semialdehyde. L-Glutamate 5-semialdehyde + Orthophosphate + NADP+ <=> L-Glutamyl 5-phosphate + NADPH + H+ (R03313, EC 1.2.1.41). Catalysed by glutamate-5-semialdehyde dehydrogenase: HGI30_10470.
3) L-Glutamate 5-semialdehyde <=> (S)-1-Pyrroline-5-carboxylate. L-Glutamate 5-semialdehyde <=> (S)-1-Pyrroline-5-carboxylate + H2O (R03314). Non-enzymatic.
4) (S)-1-Pyrroline-5-carboxylate <=> L-Proline. Reaction R01251 (proC), as in step 3 of module M00972.

## Pyruvate oxidation, pyruvate => acetyl-CoA (module M00307, complete in this genome)
1) Pyruvate + Thiamin diphosphate => 2-(alpha-Hydroxyethyl)thiamine diphosphate. Pyruvate + Thiamin diphosphate <=> 2-(alpha-Hydroxyethyl)thiamine diphosphate + CO2 (R00014, EC 1.2.4.1, 2.2.1.6). Catalysed by pyruvate dehydrogenase E1 component subunit alpha: pdhA (HGI30_11085); pyruvate dehydrogenase E1 component subunit beta: HGI30_11090; acetolactate synthase I/II/III large subunit: ilvB; acetolactate synthase I/III small subunit: ilvN.
2) 2-(alpha-Hydroxyethyl)thiamine diphosphate + Enzyme N6-(lipoyl)lysine <=> [Dihydrolipoyllysine-residue acetyltransferase] S-acetyldihydrolipoyllysine + Thiamin diphosphate (R03270, EC 1.2.4.1). Catalysed by pyruvate dehydrogenase E1 component subunit alpha: pdhA; pyruvate dehydrogenase E1 component subunit beta: HGI30_11090.
3) [Dihydrolipoyllysine-residue acetyltransferase] S-acetyldihydrolipoyllysine => Acetyl-CoA + Enzyme N6-(dihydrolipoyl)lysine. Acetyl-CoA + Enzyme N6-(dihydrolipoyl)lysine <=> CoA + [Dihydrolipoyllysine-residue acetyltransferase] S-acetyldihydrolipoyllysine (R02569, EC 2.3.1.12). Catalysed by pyruvate dehydrogenase E2 component (dihydrolipoyllysine-residue acetyltransferase): HGI30_11095.
  Alternative to steps 1-3: Pyruvate <=> Acetyl-CoA. Pyruvate + CoA + NAD+ <=> Acetyl-CoA + CO2 + NADH + H+ (R00209, EC 1.2.1.104). Catalysed by pyruvate dehydrogenase E1 component subunit alpha: pdhA; pyruvate dehydrogenase E1 component subunit beta: HGI30_11090; dihydrolipoyl dehydrogenase: lpdA; pyruvate dehydrogenase E2 component (dihydrolipoyllysine-residue acetyltransferase): HGI30_11095. Alternatively: 2 Reduced ferredoxin + Acetyl-CoA + CO2 + 2 H+ <=> 2 Oxidized ferredoxin + Pyruvate + CoA (R01196, EC 1.2.7.11). Catalysed by 2-oxoglutarate/2-oxoacid ferredoxin oxidoreductase subunit alpha: HGI30_12025; 2-oxoglutarate/2-oxoacid ferredoxin oxidoreductase subunit beta: HGI30_12020.
4) Enzyme N6-(dihydrolipoyl)lysine <=> Enzyme N6-(lipoyl)lysine. Reaction R07618 (lpdA), as in step 6 of module M00009.

## Arginine biosynthesis, ornithine => arginine (module M00844, complete in this genome)
1) Carbamoyl phosphate + L-Ornithine <=> L-Citrulline. Carbamoyl phosphate + L-Ornithine <=> Orthophosphate + L-Citrulline (R01398, EC 2.1.3.3). Catalysed by ornithine carbamoyltransferase: argF (HGI30_20995).
2) L-Citrulline + L-Aspartate <=> N-(L-Arginino)succinate. ATP + L-Citrulline + L-Aspartate <=> AMP + Diphosphate + N-(L-Arginino)succinate (R01954, EC 6.3.4.5). Catalysed by argininosuccinate synthase: HGI30_20990.
3) N-(L-Arginino)succinate <=> L-Arginine + Fumarate. N-(L-Arginino)succinate <=> Fumarate + L-Arginine (R01086, EC 4.3.2.1). Catalysed by argininosuccinate lyase: argH (HGI30_20985).

## Cysteine biosynthesis, serine => cysteine (module M00021, complete in this genome)
1) L-Serine <=> O-Acetyl-L-serine. L-Serine + Acetyl-CoA <=> O-Acetyl-L-serine + CoA (R00586, EC 2.3.1.30). Catalysed by serine O-acetyltransferase: cysE (HGI30_02940).
2) O-Acetyl-L-serine + Hydrogen sulfide <=> L-Cysteine. O-Acetyl-L-serine + Hydrogen sulfide <=> L-Cysteine + Acetate (R00897, EC 2.5.1.47). Catalysed by cysteine synthase: cysK (HGI30_00490), cysK (HGI30_06130).

## Phosphate acetyltransferase-acetate kinase pathway, acetyl-CoA => acetate (module M00579, complete in this genome)
1) Acetyl-CoA <=> Acetyl phosphate. Acetyl-CoA + Orthophosphate <=> CoA + Acetyl phosphate (R00230, EC 2.3.1.8). Catalysed by putative phosphotransacetylase: HGI30_12015.
2) Acetyl phosphate <=> Acetate. ATP + Acetate <=> ADP + Acetyl phosphate (R00315, EC 2.7.2.1). Catalysed by acetate kinase: HGI30_10350.

## GDP-L-Fuc biosynthesis, GDP-Man => GDP-L-Fuc (module M01016, complete in this genome)
1) GDP-mannose <=> GDP-4-dehydro-6-deoxy-D-mannose. GDP-mannose <=> GDP-4-dehydro-6-deoxy-D-mannose + H2O (R00888, EC 4.2.1.47). Catalysed by GDPmannose 4,6-dehydratase: gmd (HGI30_18345).
2) GDP-4-dehydro-6-deoxy-D-mannose <=> GDP-L-fucose. GDP-L-fucose + NADP+ <=> GDP-4-dehydro-6-deoxy-D-mannose + NADPH + H+ (R05692, EC 1.1.1.271). Catalysed by GDP-L-fucose synthase: HGI30_18350.

## Reductive citrate cycle (Arnon-Buchanan cycle) (module M00173, partly present)
1) Acetyl-CoA <=> Pyruvate. Reaction R01196 (HGI30_12025, HGI30_12020), as in the alternative to steps 1-3 of module M00307.
2) Pyruvate <=> Phosphoenolpyruvate. ATP + Pyruvate + Orthophosphate <=> AMP + Phosphoenolpyruvate + Diphosphate (R00206, EC 2.7.9.1). Catalysed by pyruvate, orthophosphate dikinase: HGI30_20715.
3) Phosphoenolpyruvate <=> Oxaloacetate. Orthophosphate + Oxaloacetate <=> H2O + Phosphoenolpyruvate + CO2 (R00345, EC 4.1.1.31). Catalysed by phosphoenolpyruvate carboxylase: ppc (HGI30_03350).
4) Oxaloacetate <=> (S)-Malate. Reaction R00342 (mdh), as in step 10 of module M00009.
5) (S)-Malate <=> Fumarate. Reaction R01082 (fumC), as in step 9 of module M00009.
6) Fumarate <=> Succinate. Reaction R02164 (sdhA, sdhB, HGI30_17745), as in step 8 of module M00009.
7) Succinate <=> Succinyl-CoA. Reaction R00405 (sucD, sucC), as in step 7 of module M00009.
8) Succinyl-CoA <=> 2-Oxoglutarate. Reaction R01197 (HGI30_12025, HGI30_12020), as in the alternative to steps 4-5 of module M00009.
9) 2-Oxoglutarate <=> Isocitrate. Reaction R00267 (icd), as in step 3 of module M00009.
10) Isocitrate <=> cis-Aconitate. Reaction R01900 (acnA), as in step 2 of module M00009.
11) cis-Aconitate <=> Citrate. Reaction R01325 (acnA), as in step 2 of module M00009.
12) Citrate <=> (3S)-Citryl-CoA. Reaction R01322. No gene is listed for this step.
13) (3S)-Citryl-CoA <=> Oxaloacetate + Acetyl-CoA. Reaction R00354. No gene is listed for this step.

## Reductive pentose phosphate cycle (Calvin cycle) (module M00165, partly present)
1) CO2 + D-Ribulose 1,5-bisphosphate <=> 3-Phospho-D-glycerate. Reaction R00024. No gene is listed for this step.
2) 3-Phospho-D-glycerate <=> 3-Phospho-D-glyceroyl phosphate. Reaction R01512 (HGI30_01475), as in step 7 of module M00001.
3) 3-Phospho-D-glyceroyl phosphate <=> D-Glyceraldehyde 3-phosphate. Reaction R01061 (gap, HGI30_20725), as in step 6 of module M00001.
4) D-Glyceraldehyde 3-phosphate <=> Glycerone phosphate. Reaction R01015 (HGI30_01480), as in step 5 of module M00001.
5) D-Glyceraldehyde 3-phosphate + Glycerone phosphate <=> D-Fructose 1,6-bisphosphate. Reaction R01068 (HGI30_11285, HGI30_22780), as in step 4 of module M00001.
6) D-Fructose 1,6-bisphosphate <=> D-Fructose 6-phosphate. D-Fructose 1,6-bisphosphate + H2O <=> D-Fructose 6-phosphate + Orthophosphate (R00762, EC 3.1.3.11). Catalysed by fructose-1,6-bisphosphatase II: glpX (HGI30_20730).
7) D-Fructose 6-phosphate + D-Glyceraldehyde 3-phosphate <=> D-Erythrose 4-phosphate + D-Xylulose 5-phosphate. Reaction R01067 (tkt), as in step 8 of module M00004.
8) D-Erythrose 4-phosphate + Glycerone phosphate <=> Sedoheptulose 1,7-bisphosphate. Sedoheptulose 1,7-bisphosphate <=> Glycerone phosphate + D-Erythrose 4-phosphate (R01829, EC 4.1.2.13). Catalysed by fructose-bisphosphate aldolase, class I: HGI30_11285; fructose-bisphosphate aldolase, class II: HGI30_22780.
9) From the product of step 7: D-Erythrose 4-phosphate + D-Fructose 6-phosphate <=> Sedoheptulose 7-phosphate + D-Glyceraldehyde 3-phosphate. Reaction R08575 (fsa), as in step 7 of module M00004.
10) From the product of step 8: Sedoheptulose 1,7-bisphosphate <=> Sedoheptulose 7-phosphate. Reaction R01845. No gene is listed for this step.
11) Sedoheptulose 7-phosphate + D-Glyceraldehyde 3-phosphate <=> D-Ribose 5-phosphate + D-Xylulose 5-phosphate. Reaction R01641 (tkt), as in step 6 of module M00004.
12) D-Ribose 5-phosphate <=> D-Ribulose 5-phosphate. Reaction R01056 (rpiA), as in step 5 of module M00004.
13) From the product of step 11: D-Xylulose 5-phosphate <=> D-Ribulose 5-phosphate. Reaction R01529 (HGI30_12905), as in step 4 of module M00004.
14) D-Ribulose 5-phosphate <=> D-Ribulose 1,5-bisphosphate. Reaction R01523. No gene is listed for this step.

## Heme biosynthesis, plants and bacteria, glutamate => heme (module M00121, partly present)
1) L-Glutamate <=> L-Glutamyl-tRNA(Glu). tRNA(Glu) + L-Glutamate + ATP <=> L-Glutamyl-tRNA(Glu) + Diphosphate + AMP (R05578, EC 6.1.1.17, 6.1.1.24). Catalysed by glutamyl-tRNA synthetase: HGI30_11935; nondiscriminating glutamyl-tRNA synthetase: HGI30_02935.
2) L-Glutamyl-tRNA(Glu) <=> (S)-4-Amino-5-oxopentanoate. Reaction R04109 (HGI30_16200), as in step 1 of module M00926.
3) (S)-4-Amino-5-oxopentanoate <=> 5-Aminolevulinate. Reaction R02272 (hemL, HGI30_20065), as in step 2 of module M00926.
4) 5-Aminolevulinate <=> Porphobilinogen. Reaction R00036 (hemB), as in step 3 of module M00926.
5) Porphobilinogen <=> Hydroxymethylbilane. Reaction R00084 (hemC), as in step 4 of module M00926.
6) Hydroxymethylbilane <=> Uroporphyrinogen III. Reaction R03165 (cobA), as in step 5 of module M00926.
7) Uroporphyrinogen III <=> Coproporphyrinogen III. Reaction R03197 (hemE), as in step 6 of module M00926.
8) Coproporphyrinogen III <=> Protoporphyrinogen IX. Reaction R03220 or R06895. No gene is listed for this step.
9) Protoporphyrinogen IX <=> Protoporphyrin. Protoporphyrinogen IX + 3 Oxygen <=> Protoporphyrin + 3 Hydrogen peroxide (R03222, EC 1.3.3.4). Catalysed by protoporphyrinogen/coproporphyrinogen III oxidase: hemG.
10) Protoporphyrin <=> Heme. Protoporphyrin + Fe2+ <=> Heme + 2 H+ (R00310, EC 4.98.1.1). Catalysed by protoporphyrin/coproporphyrin ferrochelatase: HGI30_08415.

## Pimeloyl-ACP biosynthesis, BioC-BioH pathway, malonyl-ACP => pimeloyl-ACP (module M00572, partly present)
1) Malonyl-[acyl-carrier protein] <=> Malonyl-[acp] methyl ester. S-Adenosyl-L-methionine + Malonyl-[acyl-carrier protein] <=> S-Adenosyl-L-homocysteine + Malonyl-[acp] methyl ester (R09543, EC 2.1.1.197). Catalysed by malonyl-CoA O-methyltransferase: bioC (HGI30_16920).
2) Malonyl-[acp] methyl ester <=> 3-Ketoglutaryl-[acp] methyl ester. Malonyl-[acp] methyl ester + Malonyl-[acyl-carrier protein] <=> 3-Ketoglutaryl-[acp] methyl ester + CO2 + Acyl-carrier protein (R10115, EC 2.3.1.179). Catalysed by 3-oxoacyl-[acyl-carrier-protein] synthase II: HGI30_07085, HGI30_10730, fabF.
3) 3-Ketoglutaryl-[acp] methyl ester <=> 3-Hydroxyglutaryl-[acp] methyl ester. 3-Ketoglutaryl-[acp] methyl ester + NADPH + H+ <=> 3-Hydroxyglutaryl-[acp] methyl ester + NADP+ (R10116, EC 1.1.1.100). Catalysed by 3-oxoacyl-[acyl-carrier protein] reductase: HGI30_02200, HGI30_05485, HGI30_12090, fabG, HGI30_17370, HGI30_18080, HGI30_19040.
4) 3-Hydroxyglutaryl-[acp] methyl ester <=> Enoylglutaryl-[acp] methyl ester. 3-Hydroxyglutaryl-[acp] methyl ester <=> Enoylglutaryl-[acp] methyl ester + H2O (R10117, EC 4.2.1.59). Catalysed by 3-hydroxyacyl-[acyl-carrier-protein] dehydratase: fabZ.
5) Enoylglutaryl-[acp] methyl ester <=> Glutaryl-[acp] methyl ester. Reaction R10118. No gene is listed for this step.
6) Glutaryl-[acp] methyl ester <=> 3-Ketopimeloyl-[acp] methyl ester. Glutaryl-[acp] methyl ester + Malonyl-[acyl-carrier protein] <=> 3-Ketopimeloyl-[acp] methyl ester + CO2 + Acyl-carrier protein (R10119, EC 2.3.1.179). Catalysed by 3-oxoacyl-[acyl-carrier-protein] synthase II: HGI30_07085, HGI30_10730, fabF.
7) 3-Ketopimeloyl-[acp] methyl ester <=> 3-Hydroxypimeloyl-[acp] methyl ester. 3-Ketopimeloyl-[acp] methyl ester + NADPH + H+ <=> 3-Hydroxypimeloyl-[acp] methyl ester + NADP+ (R10120, EC 1.1.1.100). Catalysed by 3-oxoacyl-[acyl-carrier protein] reductase: HGI30_02200, HGI30_05485, HGI30_12090, fabG, HGI30_17370, HGI30_18080, HGI30_19040.
8) 3-Hydroxypimeloyl-[acp] methyl ester <=> Enoylpimeloyl-[acp] methyl ester. 3-Hydroxypimeloyl-[acp] methyl ester <=> Enoylpimeloyl-[acp] methyl ester + H2O (R10121, EC 4.2.1.59). Catalysed by 3-hydroxyacyl-[acyl-carrier-protein] dehydratase: fabZ.
9) Enoylpimeloyl-[acp] methyl ester <=> Pimeloyl-[acyl-carrier protein] methyl ester. Reaction R10122. No gene is listed for this step.
